Path2Models BMID000000141636: Methane metabolism
Organism: Streptococcus pneumoniae (strain CGSP14)
20 reactions and 31 genes.
The model assigns no subsystems; reactions are grouped by the KEGG pathway of their KEGG reaction, so a group may be only a fragment of its pathway. Arrows are two-way because the pipeline did not curate directions.

1. D-fructose-1,6-bisphosphate D-glyceraldehyde-3-phosphate-lyase (glycerone-phosphate-forming) (MNXR2184_i), EC 4.1.2.13
   D-fructofuranose 1,6-bisphosphate(4-) <-> D-glyceraldehyde 3-phosphate + glycerone phosphate  (intracellular)
   Genes: SPCG_0566 or MetaCyc_GI38_572_MONOMER

2. ATP:glycerone phosphotransferase (MNXR1537_i), EC 2.7.1.29
   H(+) + ADP + glycerone phosphate <-> ATP + glycerone  (intracellular)

3. ATP:D-fructose-6-phosphate 1-phosphotransferase (MNXR39694_i), EC 2.7.1.11
   H(+) + D-fructofuranose 1,6-bisphosphate(4-) + ADP <-> ATP + beta-D-fructofuranose 6-phosphate(2-)  (intracellular)
   Genes: SPCG_0872 or MetaCyc_GI38_881_MONOMER

4. D-Fructose-1,6-bisphosphate 1-phosphohydrolase (MNXR39683_i), EC 3.1.3.11
   H2O + D-fructofuranose 1,6-bisphosphate(4-) <-> beta-D-fructofuranose 6-phosphate(2-) + phosphate  (intracellular)
   Genes: SPCG_0872 or MetaCyc_GI38_909_MONOMER

5. O-phospho-L-serine phosphohydrolase (MNXR4486_i), EC 3.1.3.2, 3.1.3.26, 3.1.3.3, 3.1.3.8
   H2O + O-phospho-L-serine <-> L-serine + phosphate  (intracellular)
   Genes: SPCG_1155 or MetaCyc_GI38_1166_MONOMER or MetaCyc_GI38_1298_MONOMER

6. 5,10-Methylenetetrahydrofolate:glycine hydroxymethyltransferase (MNXR2619_i), EC 2.1.2.1
   (6R)-5,10-methylenetetrahydrofolate + H2O + glycine <-> L-serine + (6S)-5,6,7,8-tetrahydrofolate  (intracellular)
   Genes: SPCG_1002 or MetaCyc_GI38_1012_MONOMER

7. 5,10-methylenetetrahydromethanopterin:glycine hydroxymethyltransferase (MNXR18595_i), EC 2.1.2.-, 2.1.2.1
   H2O + glycine + 5,10-methylenetetrahydromethanopterin(3-) <-> L-serine + 5,6,7,8-tetrahydromethanopterin(3-)  (intracellular)
   Genes: SPCG_1002

8. L-Serine:glyoxylate aminotransferase (MNXR5465_i), EC 2.6.1.45
   L-serine + glyoxylate <-> glycine + 3-hydroxypyruvate  (intracellular)
   Genes: SPCG_1002

9. acetyl-CoA:phosphate acetyltransferase (MNXR4502_i), EC 2.3.1.8
   CoA + acetyl phosphate(2-) <-> acetyl-CoA(4-) + phosphate  (intracellular)
   Genes: SPCG_1179 or MetaCyc_GI38_1190_MONOMER

10. pyruvate:ferredoxin 2-oxidoreductase (CoA-acetylating) (MNXR56605_i), EC 1.2.7.-, 1.2.7.1
   H(+) + CO(2) + reduced ferredoxin + acetyl-CoA(4-) <-> CoA + oxidized ferredoxin + pyruvate  (intracellular)
   Genes: SPCG_0262 or SPCG_0456 or SPCG_1133 or SPCG_1134 or SPCG_1135 or SPCG_1136

11. ATP:pyruvate,water phosphotransferase (MNXR4414_i), EC 2.7.9.2
   H2O + pyruvate + ATP <-> 2 H(+) + AMP + phosphoenolpyruvate + phosphate  (intracellular)
   Genes: SPCG_0873

12. 2-phospho-D-glycerate hydro-lyase (phosphoenolpyruvate-forming) (MNXR1898_i), EC 4.2.1.11
   H2O + phosphoenolpyruvate <-> 2-phospho-D-glycerate  (intracellular)
   Genes: SPCG_1150 or MetaCyc_GI38_1161_MONOMER

13. 2-Phospho-D-glycerate 2,3-phosphomutase (MNXR4195_i), EC 5.4.2.1, 5.4.2.4
   3-phospho-D-glycerate <-> 2-phospho-D-glycerate  (intracellular)
   Genes: SPCG_0247 or SPCG_0958 or SPCG_1628 or MetaCyc_GI38_253_MONOMER or MetaCyc_GI38_967_MONOMER or MetaCyc_GI38_1641_MONOMER

14. phosphate:oxaloacetate carboxy-lyase (adding phosphate;phosphoenolpyruvate-forming) (MNXR4381_i), EC 4.1.1.31
   H(+) + oxaloacetate + phosphate <-> CO(2) + H2O + phosphoenolpyruvate  (intracellular)
   Genes: SPCG_1212

15. Formate:NAD+ oxidoreductase (MNXR2200_i), EC 1.2.1.2
   formate + NAD(+) <-> NADH(2-) + CO(2)  (intracellular)

16. (S)-malate:NAD+ oxidoreductase (MNXR3464_i), EC 1.1.1.299, 1.1.1.37, 1.1.1.38
   H(+) + NADH(2-) + oxaloacetate <-> NAD(+) + (S)-malate  (intracellular)
   Genes: MetaCyc_GI38_1092_MONOMER

17. 3-Phospho-D-glycerate:NAD+ 2-oxidoreductase (MNXR4184_i), EC 1.1.1.95
   H(+) + NADH(2-) + 3-phospho-hydroxypyruvate <-> 3-phospho-D-glycerate + NAD(+)  (intracellular)

18. ATP:acetate phosphotransferase (MNXR390_i), EC 2.7.2.1, 2.7.2.15
   acetyl phosphate(2-) + ADP <-> acetate + ATP  (intracellular)
   Genes: SPCG_2010 or MetaCyc_GI38_2061_MONOMER

19. 3-Phosphoserine:2-oxoglutarate aminotransferase (MNXR32268_i), EC 2.6.1.52
   2-oxoglutarate + O-phospho-L-serine <-> 3-phospho-hydroxypyruvate + L-glutamate  (intracellular)

20. S-(hydroxymethyl)glutathione synthase (MNXR2064_i), EC 4.4.1.22
   formaldehyde + glutathione <-> S-(hydroxymethyl)glutathione(1-)  (intracellular)

Genes: SPCG_0566, MetaCyc_GI38_572_MONOMER, SPCG_1150, MetaCyc_GI38_1161_MONOMER, SPCG_0247, SPCG_0958, SPCG_1628, MetaCyc_GI38_253_MONOMER, MetaCyc_GI38_967_MONOMER, MetaCyc_GI38_1641_MONOMER, SPCG_0872, MetaCyc_GI38_881_MONOMER, SPCG_1155, MetaCyc_GI38_1166_MONOMER, MetaCyc_GI38_1298_MONOMER, SPCG_1002, MetaCyc_GI38_1012_MONOMER, SPCG_1179, MetaCyc_GI38_1190_MONOMER, SPCG_2010, MetaCyc_GI38_2061_MONOMER, SPCG_1212, SPCG_0262, SPCG_0456, SPCG_1133, SPCG_1134, SPCG_1135, SPCG_1136, SPCG_0873, MetaCyc_GI38_909_MONOMER, MetaCyc_GI38_1092_MONOMER